Organism: Bos taurus
Category: Metabolite Pathway / Metabolic
Propagated by homology from SMP0024318

Description:
A triglyceride (TG, triacylglycerol, TAG, or triacylglyceride) is an ester derived from glycerol and three fatty acids. Triglycerides are the main constituents of body fat in humans and other animals, as well as vegetable fat. They are also present in the blood to enable the bidirectional transference of adipose fat and blood glucose from the liver, and are a major component of human skin oils. (Wikipedia) De novo biosynthesis of triglycerides is also known as the phosphatidic acid pathway, and it is mainly associated with the liver and adipose tissue. All membrane-localized enzymes are coloured dark green in the image. First, dihydroxyacetone phosphate (or glycerone phosphate) from glycolysis is used by the cytosolic enzyme glycerol-3-phosphate dehydrogenase [NAD(+)] to synthesize sn-glycerol 3-phosphate. Second, the mitochondrial outer membrane enzyme glycerol-3-phosphate acyltransferase esterifies an acyl-group to the sn-1 position of sn-glycerol 3-phosphate to form 1-acyl-sn-glycerol 3-phosphate (lysophosphatidic acid or LPA). The next three steps are localized to the endoplasmic reticulum membrane. The enzyme 1-acyl-sn-glycerol-3-phosphate acyltransferase converts LPA into phosphatidic acid (1,2-diacyl-sn-glycerol 3-phosphate) by esterifying an acyl-group to the sn-2 position of the glycerol backbone. Next, magnesium-dependent phosphatidate phosphatase catalyzes the conversion of phosphatidic acid into diacylglycerol. Last, the enzyme diacylglycerol O-acyltransferase synthesizes triacylglycerol from diacylglycerol and a fatty acyl-CoA.

Reactions among these elements:
1. Dihydroxyacetone phosphate + NADH => Glycerol 3-phosphate + NAD; catalyst: Glycerol-3-phosphate dehydrogenase [NAD(+)], cytoplasmic (GPD1)
2. Linoleoyl-CoA + Glycerol 3-phosphate => Coenzyme A + LysoPA(18:2(9Z,12Z)/0:0); catalyst: Glycerol-3-phosphate acyltransferase (GNPAT), glycerol-3-phosphate acyltransferase
3. LysoPA(18:2(9Z,12Z)/0:0) + Docosadienoyl-CoA => Coenzyme A + PA(18:2(9Z,12Z)/22:2(13Z,16Z)); catalyst: 1-Acyl-sn-glycerol-3-phosphate acyltransferase (AGPAT1)
4. PA(18:2(9Z,12Z)/22:2(13Z,16Z)) + Water => DG(18:2(9Z,12Z)/22:2(13Z,16Z)/0:0) + Phosphate; catalyst: Phosphatidate phosphatase
5. DG(18:2(9Z,12Z)/22:2(13Z,16Z)/0:0) + Arachidonyl-CoA => TG(18:2(9Z,12Z)/22:2(13Z,16Z)/20:4(5Z,8Z,11Z,14Z)) + Coenzyme A; catalyst: Diacylglycerol O-acyltransferase

Proteins:
Glycerol-3-phosphate dehydrogenase [NAD(+)], cytoplasmic (GPD1, Q5EA88)

Metabolites:
Arachidonyl-CoA; Coenzyme A; DG(18:2(9Z,12Z)/22:2(13Z,16Z)/0:0); Dihydroxyacetone phosphate; Docosadienoyl-CoA; Glycerol 3-phosphate; Hydrogen Ion; Linoleoyl-CoA; LysoPA(18:2(9Z,12Z)/0:0); NAD; NADH; PA(18:2(9Z,12Z)/22:2(13Z,16Z)); Phosphate; TG(18:2(9Z,12Z)/22:2(13Z,16Z)/20:4(5Z,8Z,11Z,14Z)); Water

References:
PMID 16305752, PMID 16276094, PMID 11860120, PMID 19393038, PMID 11827942, PMID 12077321

Pathway: De Novo Triacylglycerol Biosynthesis TG(18:2(9Z,12Z)/22:2(13Z,16Z)/20:4(5Z,8Z,11Z,14Z)) (SMP0156765, PW158434)